# Lipopolysaccharide biosynthesis - Bradyrhizobium sp. SK17
KEGG pathway brk00540
Organism: Bradyrhizobium sp. SK17 (Prokaryotes > Bacteria > Alphaproteobacteria > Bradyrhizobium)
Projected from a reference pathway through KEGG orthologs, so not all of it need apply to this organism.
Class: Metabolism > Glycan biosynthesis and metabolism

## KDO2-lipid A biosynthesis, Raetz pathway, LpxL-LpxM type (module M00060, partly present)
1. UDP-N-acetyl-alpha-D-glucosamine => UDP-3-O-(3-hydroxytetradecanoyl)-N-acetylglucosamine. (3R)-3-Hydroxytetradecanoyl-[acyl-carrier protein] + UDP-N-acetyl-alpha-D-glucosamine <=> Acyl-carrier protein + UDP-3-O-(3-hydroxytetradecanoyl)-N-acetylglucosamine (R04567, EC 2.3.1.129). Catalysed by UDP-N-acetylglucosamine acyltransferase: CWS35_25840.
2. UDP-3-O-(3-hydroxytetradecanoyl)-N-acetylglucosamine => UDP-3-O-(3-hydroxytetradecanoyl)-D-glucosamine. UDP-3-O-(3-hydroxytetradecanoyl)-N-acetylglucosamine + H2O <=> UDP-3-O-(3-hydroxytetradecanoyl)-D-glucosamine + Acetate (R04587, EC 3.5.1.108). Catalysed by UDP-3-O-[3-hydroxymyristoyl] N-acetylglucosamine deacetylase: CWS35_33540.
3. UDP-3-O-(3-hydroxytetradecanoyl)-D-glucosamine => UDP-2,3-bis(3-hydroxytetradecanoyl)glucosamine. UDP-3-O-(3-hydroxytetradecanoyl)-D-glucosamine + (3R)-3-Hydroxytetradecanoyl-[acyl-carrier protein] <=> UDP-2,3-bis(3-hydroxytetradecanoyl)glucosamine + Acyl-carrier protein (R04550, EC 2.3.1.191). Catalysed by UDP-3-O-[3-hydroxymyristoyl] glucosamine N-acyltransferase: lpxD (CWS35_25855).
4. UDP-2,3-bis(3-hydroxytetradecanoyl)glucosamine => Lipid X. UDP-2,3-bis(3-hydroxytetradecanoyl)glucosamine + H2O <=> UMP + Lipid X (R04549, EC 3.6.1.54). Catalysed by UDP-2,3-diacylglucosamine hydrolase: CWS35_25835.
5. UDP-2,3-bis(3-hydroxytetradecanoyl)glucosamine + Lipid X => Lipid A disaccharide. UDP-2,3-bis(3-hydroxytetradecanoyl)glucosamine + Lipid X <=> UDP + Lipid A disaccharide (R04606, EC 2.4.1.182). Catalysed by lipid-A-disaccharide synthase: lpxB (CWS35_25830).
6. Lipid A disaccharide => 2,3,2'3'-Tetrakis(3-hydroxytetradecanoyl)-D-glucosaminyl-1,6-beta-D-glucosamine 1,4'-bisphosphate. ATP + Lipid A disaccharide <=> ADP + 2,3,2'3'-Tetrakis(3-hydroxytetradecanoyl)-D-glucosaminyl-1,6-beta-D-glucosamine 1,4'-bisphosphate (R04657, EC 2.7.1.130). Catalysed by tetraacyldisaccharide 4'-kinase: CWS35_00170.
7. 2,3,2'3'-Tetrakis(3-hydroxytetradecanoyl)-D-glucosaminyl-1,6-beta-D-glucosamine 1,4'-bisphosphate => 3-Deoxy-D-manno-octulosonyl-lipid IV(A). 2,3,2'3'-Tetrakis(3-hydroxytetradecanoyl)-D-glucosaminyl-1,6-beta-D-glucosamine 1,4'-bisphosphate + CMP-3-deoxy-D-manno-octulosonate <=> 3-Deoxy-D-manno-octulosonyl-lipid IV(A) + CMP (R04658, EC 2.4.99.12). Catalysed by 3-deoxy-D-manno-octulosonic-acid transferase: CWS35_00175.
8. 3-Deoxy-D-manno-octulosonyl-lipid IV(A) => KDO2-lipid IVA. 3-Deoxy-D-manno-octulosonyl-lipid IV(A) + CMP-3-deoxy-D-manno-octulosonate <=> KDO2-lipid IVA + CMP (R05074, EC 2.4.99.13). Catalysed by 3-deoxy-D-manno-octulosonic-acid transferase: CWS35_00175.
9. KDO2-lipid IVA => Lauroyl-KDO2-lipid IV(A). Dodecanoyl-[acyl-carrier protein] + KDO2-lipid IVA <=> Lauroyl-KDO2-lipid IV(A) + Acyl-carrier protein (R05146, EC 2.3.1.241). Catalysed by Kdo2-lipid IVA lauroyltransferase/acyltransferase: CWS35_28185.
10. Lauroyl-KDO2-lipid IV(A) => KDO2-lipid A. Reaction R05075. No gene is listed for this step.

## Further reactions
- KDO2-lipid A => (S)-2-Hydroxymyristate-modified lipid A. KDO2-lipid A + 2-Oxoglutarate + Oxygen <=> (S)-2-Hydroxymyristate-modified lipid A + Succinate + CO2 (R12210, EC 1.14.11.-). Catalysed by beta-hydroxylase: CWS35_31600.
- Octadecanoyl-[acyl-carrier protein] + H. pylori KDO2-lipid IVA <=> Stearoyl-KDO2-lipid IVA + Acyl-carrier protein (R12193, EC 2.3.1.-). Catalysed by Kdo2-lipid IVA lauroyltransferase/acyltransferase: CWS35_28185.
- 3-Deoxy-D-manno-octulosonyl-lipid IV(A) + CMP-3-deoxy-D-manno-octulosonate <=> Di[3-deoxy-D-manno-octulosonyl]-lipid IV(A) + CMP (R06285, EC 2.4.99.13). Catalysed by 3-deoxy-D-manno-octulosonic-acid transferase: CWS35_00175.
